L-cysteine degradation II in an organism or community that the file does not name
Subsystem of BA (cumbof/muODE), a genome-scale metabolic model of an organism or community that the file does not name. It holds 7 reactions and 6 genes.

reaction | equation | compartment | EC | gene rule | PMID
L-cystathionine cysteine-lyase (deaminating; 2-oxobutanoate-forming) | H2O + Cystathionine => NH3 + 2-Oxobutyrate + L-Cysteine | cytosol | 4.4.1.1 | AP009256_1_431 or AP009256_1_508 or AP009256_1_526 or AP009256_1_618 or AP009256_1_656 | -
L-Cysteine hydrogen-sulfide-lyase (deaminating; pyruvate-forming) | H2O + L-Cysteine => H+ + Pyruvate + NH3 + H2S | cytosol | 4.4.1.13 | AP009256_1_1214 or AP009256_1_431 or AP009256_1_508 or AP009256_1_526 or AP009256_1_618 or AP009256_1_656 | -
L-Cystine L-Cysteine-lyase (deaminating) | H2O + L-Cystine <=> Pyruvate + NH3 + Thiocysteine | cytosol | 4.4.1.13 | AP009256_1_1214 or AP009256_1_431 or AP009256_1_508 or AP009256_1_526 or AP009256_1_618 or AP009256_1_656 | -
Selenomethionine methanethiol-lyase (deaminating) | H2O + Selenomethionine <=> NH3 + 2-Oxobutyrate + Methaneselenol | cytosol | 4.4.1.1 | AP009256_1_431 or AP009256_1_508 or AP009256_1_526 or AP009256_1_618 or AP009256_1_656 | -
Selenocystathionine Lysteine-lyase (deaminating) | H2O + Selenocystathionine <=> NH3 + 2-Oxobutyrate + Selenocysteine | cytosol | 4.4.1.1 | AP009256_1_431 or AP009256_1_508 or AP009256_1_526 or AP009256_1_618 or AP009256_1_656 | -
2-Aminobut-2-enoate aminohydrolase (spontaneous) | H2O + 2-Aminobut-2-enoate => NH3 + 2-Oxobutyrate | cytosol | 4.4.1.1 | AP009256_1_431 or AP009256_1_508 or AP009256_1_526 or AP009256_1_618 or AP009256_1_656 | -
2-iminopropanoate deaminase | H2O + 2-iminiopropanoate => Pyruvate + NH3 | cytosol | 3.5.99.10 | - | -

Genes: AP009256_1_1214, AP009256_1_431, AP009256_1_508, AP009256_1_526, AP009256_1_618, AP009256_1_656